2702.478 (emmamglass/bacterialvaginosis_interactions): Reactions with no subsystem
Organism: Gardnerella vaginalis
94 reactions and 48 genes.
The model names genes by KEGG entries, such as con:TQ29_09885. These are probably homologs, not this organism's own genes.

reaction | equation | compartment | EC | gene rule | PMID
rxn32605_c: dTDPglucose 4-epimerase | dTDPglucose <-> dTDP-galactose | cytosol | 5.1.3.2 | con:TQ29_09885 or gvg:HMPREF0421_21174 | -
rxn03372_c: ATP:adenylylsulfate 3'-phosphotransferase | Adenylylselenate + ATP <-> 3'-Phosphoadenylylselenate + ADP + H+ | cytosol | 2.7.1.25 | azt:TSH58p_03810 or pmob:HG718_01310 or abq:ABAZ39_06030 or bbt:BBta_6984 or gak:X907_0578 or bsym:CIT39_26695 | -
rxn11637_c: rxn11637 | NADPH + 3'-Phosphoadenylylselenate <-> NADP + Adenosine 3-5-bisphosphate + H+ + Selenite | cytosol | - | - | -
rxn32810_c: 3'(2'),5'-BISPHOSPHATE-NUCLEOTIDASE-RXN | Adenosine 3-5-bisphosphate + H2O -> Phosphate + AMP | cytosol | 3.1.3.7 | kst:KSMBR1_2007 or gvh:HMPREF9231_1063 or dal:Dalk_2742 | -
rxn06418_c: Hydrogen selenide:NADP+ oxidoreductase | 3 H2O + 3 NADPH + Selenide <-> 3 NADP + 10 H+ + Selenite | cytosol | 1.8.1.2 | - | -
rxn11987_c: Hydrogen-sulfide:ferredoxin oxidoreductase | 3 H2O + Selenide + 6 Oxidizedferredoxin <-> 7 H+ + Selenite + 6 Reducedferredoxin | cytosol | 1.8.7.1 | - | -
rxn26310_c: Pled | 2 GTP <-> cdiGMP + 2 PPi + 2 H+ | cytosol | 2.7.7.65 | gba:J421_2715 or bmx:BMS_2753 or bsed:DN745_08300 or cap:CLDAP_13880 or mbu:Mbur_1899 or pcay:FRD00_28285 | -
rxn02875_c: N-Acetylmuramoyl-Ala amidohydrolase | N-Acetylmuramoyl-Ala + H2O <-> N-Acetyl-D-muramoate + L-Alanine | cytosol | 3.5.1.28 | lagl:BEN83_03485 or aur:HMPREF9243_1865 or cth:Cthe_0605 or aft:BBF96_05200 | -
rxn30239_c: aminopeptidase (ala-his) | L-ala-L-his + H2O <-> L-Histidine + L-Alanine | cytosol | - | - | -
protein_rxn: Protein biosynthesis | 0.05 L-Tryptophan + 0.5 L-Alanine + 0.25 L-Arginine + 0.5 L-Asparagine + 0.5 L-Aspartate + 0.05 L-Cysteine + 0.25 L-Glutamine + 0.5 L-Glutamate + 0.5 Glycine + 0.05 L-Histidine + 0.5 L-Isoleucine + 0.5 L-Leucine + 0.5 L-Lysine + 0.25 L-Methionine + 0.5 L-Phenylalanine + 0.25 L-Proline + 0.5 L-Serine + 0.5 L-Threonine + 0.25 L-Tyrosine + 0.5 L-Valine + H2O + 20 ATP -> Protein biosynthesis + 20 ADP + 20 Phosphate | cytosol | - | - | -
biomass_GmPos: Biomass Reaction | 0.4 Protein biosynthesis + 0.15 RNA transcription + 0.05 DNA replication + 0.05 Lipid + 0.2 Cell Wall polymer + 0.2 Cofactor Pool + 20 H2O + 20 ATP -> Biomass + 20 ADP + 20 Phosphate | cytosol | - | - | -
rxn38907_c: Ornithine Ketoacid Aminotransferase | Pyruvate + Ornithine <-> L-Alanine + L-Glutamate5-semialdehyde | cytosol | 2.6.1.13 | - | -
rxn30247_c: aminopeptidase (met-ala) | L-met-L-ala + H2O <-> L-Alanine + L-Methionine | cytosol | - | - | -
rxn30240_c: aminopeptidase (ala-leu) | L-ala-L-leu + H2O <-> L-Alanine + L-Leucine | cytosol | - | - | -
rxn30241_c: aminopeptidase (ala-gln) | L-ala-L-gln + H2O <-> L-Alanine + L-Glutamine | cytosol | - | - | -
rxn11258_c: para-aminobenzoate synthetase component II | L-Glutamine + Chorismate -> ABEE + Pyruvate + L-Glutamate + H+ | cytosol | - | - | -
rxn34626_c: (S)-2-Acetolactate pyruvate-lyase (carboxylating) | 2-Hydroxyethyl-ThPP + Pyruvate <-> (2S)-2-hydroxy-2-methyl-3-oxobutanoate + TPP | cytosol | 2.2.1.6 | gvh:HMPREF9231_0674 | -
rxn31792_c: (S)-2-Aceto-2-hydroxybutanoate pyruvate-lyase (carboxylating) | 2-Oxobutyrate + 2-Hydroxyethyl-ThPP <-> 2-Aceto-2-hydroxybutanoate + TPP | cytosol | 2.2.1.6 | gvh:HMPREF9231_0674 | -
rxn33391_c: 2-Acetolactate pyruvate-lyase (carboxylating) | Pyruvate + 2-Hydroxyethyl-ThPP <-> TPP + ALCTT | cytosol | 2.2.1.6 | gvh:HMPREF9231_0674 | -
rxn10878_c: Pyruvate Oxidase (2) | H2O + 1.5 O2 + Phosphate + Pyruvate + H+ <-> CO2 + 2 H2O2 + Acetylphosphate | cytosol | - | - | -
cofactor_rxn: Cofactor Pool | 0.005 K+ + 0.005 BIOT + 0.005 PAN + 0.005 Pyridoxol + 0.005 Folate + 0.005 Nicotinamide + 0.005 ABEE + 0.005 Riboflavin + 0.005 Thiamin + 0.005 Co2+ + 0.005 Mn2+ + 0.005 Mg + 0.005 Na+ + 0.005 Ca2+ + 0.005 Fe2+ + 0.005 Cl- + 0.005 Acetyl-CoA + 0.0005 CoA + 0.0005 FAD + 0.005 NAD + 0.005 NADH + 0.005 NADP + 0.005 NADPH + 0.005 ATP + 0.005 ADP + 0.5 Phosphate + 0.005 PPi + 0.005 GTP + 0.005 GDP -> Cofactor Pool | cytosol | - | - | -
rxn03094_c: Glycodeoxycholate amidohydrolase | Glycodeoxycholate + H2O <-> Deoxycholate + Glycine | cytosol | 3.5.1.24 | metg:HT051_02635 | -
rxn03095_c: Taurodeoxycholate amidohydrolase | Taurodeoxycholate + H2O <-> Taurine + Deoxycholate | cytosol | 3.5.1.24 | metg:HT051_02635 | -
rxn06869_c: Udp-Glucose:1,2-Diacyl-3-O-(Alpha-D-Glucopyranosyl)-Sn-Glycerol (1->2) Glucosyltransferase | 1,2-Diacyl-3-O-(alpha-D-glucopyranosyl)-sn-glycerol + UDP-glucose <-> Glcalpha1->2Glcalpha1->3acyl2Gro + UDP | cytosol | 2.4.1.208 | fma:FMG_0874 | -
rxn34708_c: biotin carboxylase | Holo-[carboxylase] + ATP + H2CO3 <-> Carboxybiotin-carboxyl-carrier protein + ADP + Phosphate + H+ | cytosol | 6.3.4.14 | gvg:HMPREF0421_21230 | -
rxn32425_c: Cyanoglycoside glucohydrolase | Cyanoglycoside + H2O <-> Cyanohydrin + D-Glucose | cytosol | 3.2.1.21 | noa:BKM31_32915 | -
rxn29965_c: B-Galactosidase | D-Glucose + Galactose -> LACT + H2O | cytosol | 3.2.1.108, 3.2.1.23 | gvh:HMPREF9231_1385 or bbp:BBPR_0482 or alus:STSP2_02529 | -
rxn21936_c: Os03g0599800 protein | UDP-L-arabinofuranose <-> UDP-L-arabinose | cytosol | 5.4.99.30 | gvg:HMPREF0421_20414 or lacy:A4V08_23345 | -
rxn16221_c: CTP:tRNA cytidylyltransferase | CTP + tRNA with a 3' cytidine <-> tRNA with a 3' CC + PPi + H+ | cytosol | 2.7.7.72 | chu:CHU_2535 | -
rxn16223_c: ATP:tRNA adenylyltransferase | tRNA with a 3' CC + ATP <-> tRNA with a 3' CCA end + PPi + H+ | cytosol | 2.7.7.72 | chu:CHU_2535 | -
rxn15882_c: ATP:N-acetyl-D-glucosamine 1-phosphotransferase | ATP + N-Acetyl-beta-D-glucosamine <-> 2-acetamido-2-deoxy-1-O-phosphonato-alpha-D-glucopyranose + ADP + H+ | cytosol | 2.7.1.162 | mro:MROS_1678 | -
rxn15833_c: 2-dehydro-L-idonate:NADP+ 5-oxidoreductase | 2-Dehydro-D-galactonate + NADP <-> 2,5-diketo-D-gluconate + NADPH + H+ | cytosol | 1.1.1.274 | gvg:HMPREF0421_20375 | -
rxn03378_c: Se-Adenosylselenohomocysteine hydrolase | Se-Adenosylselenohomocysteine + H2O <-> Selenohomocysteine + Adenosine | cytosol | 3.3.1.1 | gvg:HMPREF0421_20382 | -
rxn34775_c: Melibiose Galactohydrolase (Glc-A) | H2O + Melibiose <-> Galactose + ALPHA-D-GLUCOSE | cytosol | - | bcor:BCOR_0138 | -
rxn31476_c: R05617_c | 14 Farnesylfarnesylgeraniol + 37 1-4-Dihydroxy-2-naphthoate <-> 27 CO2 + 14 PPi + 135 H+ + 47 2dmmq7 | cytosol | - | gvh:HMPREF9231_0993 | -
rxn33241_c: O3-Acetyl-L-serine acetate-lyase (adding hydrogen sulfide) | H2S2O3 + O-Acetyl-L-serine + trdrd <-> Acetate + Sulfite + H+ + L-Cysteine + trdox | cytosol | 2.5.1.47, 2.5.1.49 | pfla:Pflav_073950 or gvg:HMPREF0421_21031 | -
rxn00265_c: Citrate Oxaloacetate-Lyase (Forming Acetate From The Pro-S Carboxymethyl Group Of Citrate) | Citrate <-> Acetate + Oxaloacetate | cytosol | 4.1.3.6 | - | -
rxn05256_c: Amp,Sulfite:Thioredoxin-Disulfide Oxidoreductase(Adenosine-5'-Phosphosulfate-Forming) | APS + trdrd <-> AMP + H+ + Sulfite + trdox | cytosol | 1.8.4.10 | - | -
rxn31408_c: Hydrogen Sulfide Nadp Oxidoreductase | 3 H2O + NADP + H2S <-> NADPH + 5 H+ + Sulfite | cytosol | - | - | -
rxn10089_c: biotin synthase (ala-L producing) | Dethiobiotin + L-Cysteine -> L-Alanine + 2 H+ + BIOT | cytosol | - | - | -
rxn33497_c: Fructokinase | ATP + D-Fructose <-> ADP + H+ + D-fructose-6-phosphate | cytosol | 2.7.1.1, 2.7.1.4 | gvh:HMPREF9231_0350 | -
rxn06522_c: Monocarboxylic acid amide amidohydrolase | Monocarboxylic acid amide + H2O <-> NH3 + Carboxylic acid | cytosol | 3.5.1.4 | vei:Veis_0353 or lagg:B0E33_10030 | -
rxn03264_c: Atp:L-Selenomethione S-Adenosyltransferase | H2O + ATP + Selenomethionine <-> Se-Adenosylselenomethionine + Phosphate + PPi + H+ | cytosol | 2.5.1.6 | gvh:HMPREF9231_0802 | -
rxn06485_c: tRNA-guanine:queuine tRNA-ribosyltransferase | Base Q + tRNA guanine <-> tRNA queuine + Guanine | cytosol | 2.4.2.29 | gvh:HMPREF9231_0066 | -
rxn31228_c: Alpha-Amylase, Amy3, Putative / 1,4-Alpha-D-Glucan Glucanohydrolase, Putative | Starch <-> Dextrin | cytosol | 3.2.1.1 | gvg:HMPREF0421_20243 or gvh:HMPREF9231_0972 | -
rxn35355_c: Glucose 6-Phosphate Dehydrogenase (G6P-A) | NADP + 6-O-phosphonato-alpha-D-glucopyranose <-> NADPH + H+ + 6-phospho-D-glucono-1-5-lactone | cytosol | 1.1.1.49 | gvg:HMPREF0421_21326 | -
rxn31394_c: Udp Glucose Nad 6 Oxidoreductase | H2O + NAD + UDP-glucose -> UDPglucuronate + NADH + 4 H+ | cytosol | - | sst:SSUST3_0748 | -
rxn10281_c: myristoyl-UDP-glucosyltransferase (monoglucosyl) | 1,2-Diacyl-sn-glycerol ditetradecanoyl + UDP-glucose <-> Monoglucosyl-1,2 dimyristoylglycerol + UDP | cytosol | - | - | -
rxn10272_c: myristoyl-UDP-glucosyltransferase (diglucosyl) | UDP-glucose + Monoglucosyl-1,2 dimyristoylglycerol <-> Diglucosyl-1,2 dimyristoylglycerol + UDP | cytosol | - | - | -
lipid_rxn: Lipid composition | 0.005 Phosphatidylglycerophosphate ditetradecanoyl + 0.005 Phosphatidylglycerophosphate dihexadecanoyl + 0.005 Phosphatidylglycerol dioctadecanoyl + 0.005 Diglucosyl-1,2 dipalmitoylglycerol + 0.005 Diglucosyl-1,2 dimyristoylglycerol + 0.005 Monoglucosyl-1,2 dipalmitoylglycerol + 0.005 Monoglucosyl-1,2 dimyristoylglycerol -> Lipid | cytosol | - | - | -
rxn31437_c: Nicotinate Nucleotide Pyrophosphate Phosphoribosyltransferase Carboxylating | 3 Quinolinate + H+ + 5 PRPP -> 6 PPi + 13 CO + 3 Nicotinate ribonucleotide | cytosol | - | - | -
rxn08133_c: aminopeptidase (pro-gly) | L-Prolinylglycine + H2O -> Glycine + 2 H+ + L-Proline | cytosol | 3.4.11.2 | - | -
rxn10280_c: palmitoyl-UDP-glucosyltransferase (monoglucosyl) | 1,2-Diacyl-sn-glycerol dihexadecanoyl + UDP-glucose <-> Monoglucosyl-1,2 dipalmitoylglycerol + UDP | cytosol | - | - | -
rxn10271_c: palmitoyl-UDP-glucosyltransferase (diglucosyl) | UDP-glucose + Monoglucosyl-1,2 dipalmitoylglycerol <-> Diglucosyl-1,2 dipalmitoylglycerol + UDP | cytosol | - | - | -
peptidoglycan_rxn: Peptidoglycan synthesis | Undecaprenyl-diphospho-N-acetylmuramoyl-(N-acetylglucosamine)-L-alanyl-gamma-D-glutamyl-L-lysyl-D-alanyl-D-alanine + Undecaprenyl-diphospho-N-acetylmuramoyl--N-acetylglucosamine-L-ala-D-glu-meso-2-6-diaminopimeloyl-D-ala-D-ala + 4 ATP + H2O -> generic peptidoglycan (mass) + Bactoprenyl diphosphate + 0.5 D-Alanine + 4 ADP + 4 Phosphate | cytosol | - | - | -
rxn09359_c: UDP-N-acetylmuramoyl-L-alanyl-D-gamma-glutamyl-meso-2,6-diaminopimelate-D-alanine L,D-carboxypeptidase | UDP-N-acetylmuramoyl-L-alanyl-D-gamma-glutamyl-meso-2,6-diaminopimelate-D-alanine + H2O <-> D-Alanine + UDP-N-acetylmuramoyl-L-alanyl-D-gamma-glutamyl-meso-2-6-diaminopimelate | cytosol | - | - | -
rxn30323_c: undecaprenyl-diphosphate synthase | (E,E,E,E,E,E,E,Z,Z) Decaprenyl diphosphate + Isopentenyldiphosphate <-> PPi + H+ + Bactoprenyl diphosphate | cytosol | - | - | -
GmPos_cellwall: Gram positive cell wall biosynthesis | 0.05 Teichoic acid + 1.5 generic peptidoglycan (mass) -> Cell Wall polymer | cytosol | - | - | -
rxn35670_c: Utp-Monosaccharide-1-Phosphate Uridylyltransferase | UTP + N-Acetyl-D-glucosamine1-phosphate <-> UDP-N-acetyl-D-mannosamine + PPi | cytosol | 2.7.7.64 | - | -
rxn08202_c: CDP-Diacylglycerol pyrophostatase (n-C16:0) | CDP-1,2-dihexadecanoylglycerol + H2O <-> 1,2-dihexadecanoyl-sn-glycerol 3-phosphate + CMP + H+ | cytosol | 3.6.1.26 | - | -
rxn34879_c: diacylglycerol kinase (n-C16:0) | ATP + 1,2-Diacyl-sn-glycerol dihexadecanoyl <-> ADP + 1,2-dihexadecanoyl-sn-glycerol 3-phosphate | cytosol | 2.7.1.107 | - | -
rxn09126_c: Phospholipase A1 (phosphatidate, n-C16:0) (periplasm) | H2O + 1,2-dihexadecanoyl-sn-glycerol 3-phosphate <-> H+ + Palmitate + 2-hexadecanoyl-sn-glycerol 3-phosphate | cytosol | 3.1.1.32 | - | -
rxn08820_c: Lysophospholipase L2 (2-acylglycerophosphotidate, n-C16:0) | 2-hexadecanoyl-sn-glycerol 3-phosphate + H2O <-> 2 H+ + Glycerol-3-phosphate + Palmitate | cytosol | 3.1.1.5 | - | -
rxn09109_c: Phosphatidylglycerol synthase (n-C14:0) | CDP-1,2-ditetradecanoylglycerol + Glycerol-3-phosphate <-> Phosphatidylglycerophosphate ditetradecanoyl + CMP | cytosol | 2.7.8.5 | - | -
rxn08547_c: glycerol-3-phosphate acyltransferase (C14:0) | Glycerol-3-phosphate + Myristoyl-ACP <-> ACP + 1-tetradecanoyl-sn-glycerol 3-phosphate | cytosol | 2.3.1.15 | - | -
rxn08084_c: 1-tetradecanoyl-sn-glycerol 3-phosphate O-acyltransferase (n-C14:0) | 1-tetradecanoyl-sn-glycerol 3-phosphate + H+ + Myristoyl-ACP <-> 1,2-ditetradecanoyl-sn-glycerol 3-phosphate + ACP | cytosol | 2.3.1.51 | - | -
rxn08295_c: diacylglycerol kinase (n-C14:0) | ATP + 1,2-Diacyl-sn-glycerol ditetradecanoyl <-> 1,2-ditetradecanoyl-sn-glycerol 3-phosphate + ADP | cytosol | 2.7.1.107 | - | -
rxn08200_c: CDP-Diacylglycerol pyrophostatase (n-C14:0) | CDP-1,2-ditetradecanoylglycerol + H2O <-> CMP + H+ + 1,2-ditetradecanoyl-sn-glycerol 3-phosphate | cytosol | 3.6.1.26 | - | -
rxn09111_c: Phosphatidylglycerol synthase (n-C16:0) | Glycerol-3-phosphate + CDP-1,2-dihexadecanoylglycerol <-> Phosphatidylglycerophosphate dihexadecanoyl + CMP | cytosol | 2.7.8.5 | - | -
rxn05028_c: (E)-Octaprenyl-Diphosphate:Isopentenyl-Diphosphate Octaprenyltranstransferase | Isopentenyldiphosphate + Farnesylfarnesylgeraniol -> Solanesyl diphosphate + PPi + H+ | cytosol | 2.5.1.-, 2.5.1.84, 2.5.1.85 | - | -
rxn38904_c: OPPSYN-RXN | Isopentenyldiphosphate + Solanesyl diphosphate -> PPi + H+ + (2E,6E,10E,14E,18E,22E,26E,30E,34E)-3,7,11,15,19,23,27,31,35,39-decamethyltetraconta-2,6,10,14,18,22,26,30,34,38-decaen-1-yl diphosphate | cytosol | 2.5.1.- | - | -
rxn30322_c: undecaprenyl-diphosphate synthase | (2E,6E,10E,14E,18E,22E,26E,30E,34E)-3,7,11,15,19,23,27,31,35,39-decamethyltetraconta-2,6,10,14,18,22,26,30,34,38-decaen-1-yl diphosphate + Isopentenyldiphosphate -> PPi + H+ + Bactoprenyl diphosphate | cytosol | - | - | -
rxn11511_c: rxn11511 | Fructoselysine 6-phosphate + H2O <-> L-Lysine + D-glucose-6-phosphate | cytosol | 3.5.-.- | - | -
rxn00339_c: L-Aspartate:ammonia ligase (ADP-forming) | ATP + NH3 + L-Aspartate -> L-Asparagine + ADP + Phosphate + H+ | cytosol | 6.3.1.4 | - | -
rxn12854_c: 5',5'''-P-1,P-4-tetraphosphate phosphorylase | ADP + GTP + H+ <-> H2O + Phosphate + AppppA | cytosol | - | - | -
rxn09360_c: UDP-N-acetylmuramate:L-alanyl-gamma-D-glutamyl-meso-diaminopimelate-D-alanine ligase | L-alanine-D-glutamate-meso-2,6-diaminoheptanedioate-D-alanine + ATP + UDP-MurNAc <-> UDP-N-acetylmuramoyl-L-alanyl-D-gamma-glutamyl-meso-2,6-diaminopimelate-D-alanine + ADP + Phosphate + H+ | cytosol | - | - | -
rxn28460_c: Protoporphyrinogen oxidase | 3 O2 + 6 H+ + ProtoporphyrinogenIX <-> 6 H2O + Protoporphyrin | cytosol | 1.3.3.4 | - | -
rxn13893_c: protoporphyrinogen oxidase anaerobic | ProtoporphyrinogenIX <-> 6 H+ + Protoporphyrin | cytosol | - | - | -
rna_rxn: RNA transcription | 0.5 CTP + 0.5 UTP + 2 ATP + 0.5 GTP + H2O -> RNA transcription + 2 ADP + 2 Phosphate + PPi | cytosol | - | - | -
rxn09142_c: Phospholipase A1 (phosphatidylglycerol, n-C18:0) (periplasm) | Phosphatidylglycerol dioctadecanoyl + H2O <-> 2-Acyl-sn-glycero-3-phosphoglycerol octadecanoyl + H+ + ocdca | cytosol | 3.1.1.32 | - | -
rxn08850_c: Lysophospholipase L2 (2-acylglycerophosphoglycerol, n-C18:0) | H2O + 2-Acyl-sn-glycero-3-phosphoglycerol octadecanoyl <-> H+ + ocdca + Glycerophosphoglycerol | cytosol | 3.1.1.5 | - | -
teichoicacid_rxn: Teichoic acid biosynthesis | N-Acetyl-beta-D-mannosaminyl-1,4-N-acetyl-D- glucosaminyldiphosphoundecaprenol + CDPglycerol -> CMP + Teichoic acid | cytosol | - | - | -
rxn09446_c: fatty-acid--CoA ligase (n-C24:0), peroxisomal | tetracosanoate + ATP + CoA -> Lignoceroyl-CoA + PPi + AMP + H+ | cytosol | - | - | -
rxn09463_c: fatty acid oxidation (tetradecansoyl-CoA), peroxisomal | Lignoceroyl-CoA + 3 H2O + 3 NAD + 3 O2 + 3 CoA <-> 3 NADH + 3 Acetyl-CoA + 3 H2O2 + 3 H+ + strcoa | cytosol | - | - | -
rxn09471_c: Fatty acid oxidation (double bond on odd num. carbon), peroxisomal | 6 H2O + 6 NAD + 5 O2 + 6 CoA + Tetradecenoyl-CoA <-> 6 NADH + 7 Acetyl-CoA + 5 H2O2 + 7 H+ | cytosol | - | - | -
dna_rxn: DNA replication | dATP + 0.5 dCTP + TTP + 0.5 dGTP + 4 ATP + H2O -> DNA replication + 4 ADP + 4 Phosphate + PPi | cytosol | - | - | -
rxn09532_c: acyl carrier protein synthase, mitochondrial | H2O + CoA -> Adenosine 3-5-bisphosphate + 2 H+ + Phosphopantetheine | cytosol | - | - | -
rxn39069_c: Decaprenyl diphosphate synthase | 7 Isopentenyldiphosphate + Farnesyldiphosphate <-> 7 PPi + 7 H+ + (E,E,E,E,E,E,E,Z,Z) Decaprenyl diphosphate | cytosol | - | - | -
rxn15063_c: CTP:D-fructose-6-phosphate 1-phosphotransferase | CTP + 6-O-phosphonato-beta-D-fructofuranose <-> 1,6-di-O-phosphonato-beta-D-fructofuranose + H+ + CDP | cytosol | 2.7.1.11 | - | -
rxn15065_c: UTP:D-fructose-6-phosphate 1-phosphotransferase | UTP + 6-O-phosphonato-beta-D-fructofuranose <-> UDP + H+ + 1,6-di-O-phosphonato-beta-D-fructofuranose | cytosol | 2.7.1.11 | - | -
rxn45151_c | 2 NADH-P-OR-NOP + O2 + 2 H+ <-> 2 NAD(P)+ + 2 H2O | cytosol | 1.6.3.2 | - | -
rxn18910_c: Sodium Pump | H2O [extracellular] + ATP [cytosol] + 2 K+ [extracellular] + 3 Na+ [extracellular] <-> ADP [cytosol] + Phosphate [cytosol] + H+ [cytosol] + 2 K+ [cytosol] + 3 Na+ [cytosol] | several | 3.6.3.9, 7.2.2.l | - | -
rxn41785_c | 2 Oxidized-ferredoxins + NAD + 2 Formate <-> 2 Reduced-ferredoxins + NADH + 2 CO2 + H+ | cytosol | 1.17.1.11 | - | -
rxn41598_c | 40 H2O + 40 ATP + N2 + 12 Reduced-ferredoxins <-> 40 ADP + 40 Phosphate + 2 NH3 + 26 H+ + 3 H2 + 12 Oxidized-ferredoxins | cytosol | 1.18.6.2 | - | -

Genes: con:TQ29_09885, gvg:HMPREF0421_21174, azt:TSH58p_03810, pmob:HG718_01310, abq:ABAZ39_06030, bbt:BBta_6984, gak:X907_0578, bsym:CIT39_26695, gba:J421_2715, bmx:BMS_2753, bsed:DN745_08300, cap:CLDAP_13880, mbu:Mbur_1899, pcay:FRD00_28285, lagl:BEN83_03485, aur:HMPREF9243_1865, cth:Cthe_0605, aft:BBF96_05200, metg:HT051_02635, fma:FMG_0874, kst:KSMBR1_2007, gvh:HMPREF9231_1063, dal:Dalk_2742, gvg:HMPREF0421_21230, noa:BKM31_32915, gvg:HMPREF0421_20414, lacy:A4V08_23345, chu:CHU_2535, gvh:HMPREF9231_1385, bbp:BBPR_0482, alus:STSP2_02529, mro:MROS_1678, gvh:HMPREF9231_0674, gvg:HMPREF0421_20375, gvg:HMPREF0421_20382, bcor:BCOR_0138, gvh:HMPREF9231_0993, pfla:Pflav_073950, gvg:HMPREF0421_21031, gvh:HMPREF9231_0350, vei:Veis_0353, lagg:B0E33_10030, gvh:HMPREF9231_0802, gvh:HMPREF9231_0066, gvg:HMPREF0421_20243, gvh:HMPREF9231_0972, gvg:HMPREF0421_21326, sst:SSUST3_0748